Cardiolipin Biosynthesis CL(i-12:0/a-17:0/i-17:0/i-16:0)[rac] (SMP0546810)

Organism: Bos taurus
Category: Metabolite Pathway / Metabolic
Propagated by homology from SMP0367518

Reactions among these elements:
1. Dihydroxyacetone phosphate + NADH => Glycerol 3-phosphate + NAD; catalyst: Glycerol-3-phosphate dehydrogenase [NAD(+)], cytoplasmic (GPD1)
2. Isododecanoyl-CoA + Glycerol 3-phosphate => Coenzyme A + LysoPA(i-12:0/0:0); catalyst: Glycerol-3-phosphate acyltransferase
3. LysoPA(i-12:0/0:0) + Anteisoheptadecanoyl-CoA => PA(i-12:0/a-17:0) + Coenzyme A; catalyst: 1-Acyl-sn-glycerol-3-phosphate acyltransferase epsilon
4. Cytidine triphosphate + PA(i-12:0/a-17:0) => Pyrophosphate + CDP-DG(i-12:0/a-17:0); catalyst: Phosphatidate cytidylyltransferase 2
5. CDP-DG(i-12:0/a-17:0) + Glycerol 3-phosphate => PGP(i-12:0/a-17:0) + Cytidine monophosphate; catalyst: CDP-diacylglycerol--glycerol-3-phosphate 3-phosphatidyltransferase, mitochondrial

Proteins:
Glycerol-3-phosphate dehydrogenase [NAD(+)], cytoplasmic (GPD1, Q5EA88); Glycerol-3-phosphate dehydrogenase [NAD(+)], cytoplasmic (GPD1, Q2HJE6); Phosphatidate cytidylyltransferase 2 (CDS2, A0JNC1); CDP-diacylglycerol--glycerol-3-phosphate 3-phosphatidyltransferase, mitochondrial (PGS1, Q2KJ28); Glycerol-3-phosphate acyltransferase; 1-Acyl-sn-glycerol-3-phosphate acyltransferase epsilon; Phosphatidylglycerophosphatase and protein-tyrosine phosphatase 1; Cardiolipin synthase

Genes in the diagram:
GPAM, AGPAT4, PTPMT1, CRLS1

Metabolites:
Anteisoheptadecanoyl-CoA; CDP-DG(i-12:0/a-17:0); CDP-DG(i-17:0/i-16:0); Coenzyme A; Cytidine monophosphate; Cytidine triphosphate; Dihydroxyacetone phosphate; Glycerol 3-phosphate; Hydrogen Ion; Isododecanoyl-CoA; LysoPA(i-12:0/0:0); NAD; NADH; PA(i-12:0/a-17:0); PG(16:0/16:0); PGP(i-12:0/a-17:0); Phosphate; Pyrophosphate; Water

Description:
Cardiolipin (CL) is an important component of the inner mitochondrial membrane where it constitutes about 20% of the total lipid composition. It is essential for the optimal function of numerous enzymes that are involved in mitochondrial energy metabolism (Wikipedia). Cardiolipin biosynthesis occurs mainly in the mitochondria, but there also exists an alternative synthesis route for CDP-diacylglycerol that takes place in the endoplasmic reticulum. This second route may supplement this pathway. All membrane-localized enzymes are coloured dark green in the image. First, dihydroxyacetone phosphate (or glycerone phosphate) from glycolysis is used by the cytosolic enzyme glycerol-3-phosphate dehydrogenase [NAD(+)] to synthesize sn-glycerol 3-phosphate. Second, the mitochondrial outer membrane enzyme glycerol-3-phosphate acyltransferase esterifies an acyl-group to the sn-1 position of sn-glycerol 3-phosphate to form 1-acyl-sn-glycerol 3-phosphate (lysophosphatidic acid or LPA). Third, the enzyme 1-acyl-sn-glycerol-3-phosphate acyltransferase converts LPA into phosphatidic acid (PA or 1,2-diacyl-sn-glycerol 3-phosphate) by esterifying an acyl-group to the sn-2 position of the glycerol backbone. PA is then transferred to the inner mitochondrial membrane to continue cardiolipin synthesis. Fourth, magnesium-dependent phosphatidate cytidylyltransferase catalyzes the conversion of PA into CDP-diacylglycerol. Fifth, CDP-diacylglycerol--glycerol-3-phosphate 3-phosphatidyltransferase synthesizes phosphatidylglycerophosphate (PGP). Sixth, phosphatidylglycerophosphatase and protein-tyrosine phosphatase dephosphorylates PGP to form phosphatidylglycerol (PG). Last, cardiolipin synthase catalyzes the synthesis of cardiolipin by transferring a phosphatidyl group from a second CDP-diacylglycerol to PG. It requires a divalent metal cation cofactor.

References:
PMID 16305752, PMID 16276094, PMID 19393038